One subsystem of iCW773_fyc (ziyuanzu/PYF), a genome-scale metabolic model of Corynebacterium glutamicum ATCC 13032: 8 reactions and 2 genes.
The model file names no subsystems; reactions are grouped by the subsystem or pathway that their identifiers have in BiGG, VMH, KEGG or MetaCyc, so a group may be only a fragment of its pathway.

- L_Aspartate [extracellular space] + H+ [extracellular space] -> L_Aspartate [cytosol] + H+ [cytosol]. L_aspartate transport in via proton symport  reversible, no gene assigned. Closed in the default model.
- Cytidine [cytosol] + H+ [cytosol] -> Cytidine [extracellular space] + H+ [extracellular space]. cytidine transport in via proton symport, reversible, no gene assigned.
- L_Glutamine [cytosol] + H+ [cytosol] -> L_Glutamine [extracellular space] + H+ [extracellular space]. L_gln reversible transport via proton symport, no gene assigned.
- H+ [cytosol] + L_Methionine [cytosol] -> H+ [extracellular space] + L_Methionine [extracellular space]. L_met reversible transport via proton symport, no gene assigned.
- H+ [cytosol] + Thymidine [cytosol] -> H+ [extracellular space] + Thymidine [extracellular space]. thymidine transport in via proton symport, reversible, no gene assigned.
- ATP [cytosol] + H2O [cytosol] + Trehalose [extracellular space] -> ADP [cytosol] + H+ [cytosol] + Phosphate [cytosol] + Trehalose [cytosol]. trehalose transport via ABC system, no gene assigned. Closed in the default model.
- H+ [cytosol] + Uracil [cytosol] -> H+ [extracellular space] + Uracil [extracellular space]. uracil transport in via proton symport, reversible, encoded by cg0944 or cg2590.
- H+ [cytosol] + Uridine [cytosol] -> H+ [extracellular space] + Uridine [extracellular space]. uridine transport in via proton symport, reversible, no gene assigned.

Subsystem: Transport, periplasmatic